Pathway: Microbial metabolism in diverse environments - Cellulophaga omnivescoria
KEGG pathway comn01120
Organism: Cellulophaga omnivescoria (Prokaryotes > Bacteria > Bacteroidota > Cellulophaga)
The steps and any description are KEGG's general ones. This genome's genes are matched to them by orthology.
Only part of this genome's gene assignments is listed here.
Class: Pathway map

Pentose phosphate pathway, non-oxidative phase, fructose-6P => ribose-5P (module M00007, complete in this genome)
1) D-Fructose 6-phosphate + D-Glyceraldehyde 3-phosphate <=> D-Erythrose 4-phosphate + D-Xylulose 5-phosphate. Reaction R01067.
2) D-Erythrose 4-phosphate + D-Fructose 6-phosphate <=> Sedoheptulose 7-phosphate + D-Glyceraldehyde 3-phosphate. Sedoheptulose 7-phosphate + D-Glyceraldehyde 3-phosphate <=> D-Erythrose 4-phosphate + D-Fructose 6-phosphate (R08575, EC 2.2.1.2). Catalysed by transaldolase: fsa (PBN93_13335).
3) Sedoheptulose 7-phosphate + D-Glyceraldehyde 3-phosphate <=> D-Ribose 5-phosphate + D-Xylulose 5-phosphate. Reaction R01641.
4) D-Xylulose 5-phosphate <=> D-Ribulose 5-phosphate. D-Ribulose 5-phosphate <=> D-Xylulose 5-phosphate (R01529, EC 5.1.3.1). Catalysed by ribulose-phosphate 3-epimerase: rpe (PBN93_10100).
5) D-Ribulose 5-phosphate <=> D-Ribose 5-phosphate. D-Ribose 5-phosphate <=> D-Ribulose 5-phosphate (R01056, EC 5.3.1.6). Catalysed by ribose 5-phosphate isomerase B: rpiB (PBN93_06445).

Reductive citrate cycle (Arnon-Buchanan cycle) (module M00173, partly present)
1) Acetyl-CoA <=> Pyruvate. Reaction R01196 or R10866.
2) Pyruvate <=> Phosphoenolpyruvate. Reaction R00199 or R00206.
3) Phosphoenolpyruvate <=> Oxaloacetate. Reaction R00345.
Alternative to steps 2-3: Pyruvate <=> Oxaloacetate. ATP + Pyruvate + HCO3- <=> ADP + Orthophosphate + Oxaloacetate (R00344, EC 6.4.1.1). Catalysed by pyruvate carboxylase: PBN93_02800.
4) Oxaloacetate <=> (S)-Malate. (S)-Malate + NAD+ <=> Oxaloacetate + NADH + H+ (R00342, EC 1.1.1.37). Catalysed by malate dehydrogenase: PBN93_11415.
5) (S)-Malate <=> Fumarate. (S)-Malate <=> Fumarate + H2O (R01082, EC 4.2.1.2). Catalysed by fumarate hydratase, class II: fumC (PBN93_13545).
6) Fumarate <=> Succinate. Quinone + Succinate <=> Hydroquinone + Fumarate (R02164, EC 1.3.5.1). Catalysed by succinate dehydrogenase flavoprotein subunit: PBN93_06950; succinate dehydrogenase iron-sulfur subunit: PBN93_06955; succinate dehydrogenase cytochrome b subunit: PBN93_06945.
7) Succinate <=> Succinyl-CoA. ATP + Succinate + CoA <=> ADP + Orthophosphate + Succinyl-CoA (R00405, EC 6.2.1.5). Catalysed by succinyl-CoA synthetase alpha subunit: sucD (PBN93_14845); succinyl-CoA synthetase beta subunit: sucC (PBN93_00500).
8) Succinyl-CoA <=> 2-Oxoglutarate. Reaction R01197.
9) 2-Oxoglutarate <=> Isocitrate. Isocitrate + NADP+ <=> 2-Oxoglutarate + CO2 + NADPH + H+ (R00267, EC 1.1.1.42). Catalysed by isocitrate dehydrogenase: PBN93_00075.
10) Isocitrate <=> cis-Aconitate. Isocitrate <=> cis-Aconitate + H2O (R01900, EC 4.2.1.3). Catalysed by aconitate hydratase A / 2-methylisocitrate dehydratase: PBN93_02355.
11) cis-Aconitate <=> Citrate. Citrate <=> cis-Aconitate + H2O (R01325, EC 4.2.1.3). Catalysed by aconitate hydratase A / 2-methylisocitrate dehydratase: PBN93_02355.
12) Citrate <=> (3S)-Citryl-CoA. Reaction R01322.
13) (3S)-Citryl-CoA <=> Oxaloacetate + Acetyl-CoA. Reaction R00354.

Pentose phosphate pathway (Pentose phosphate cycle) (module M00004, partly present)
1) beta-D-Glucose 6-phosphate <=> D-Glucono-1,5-lactone 6-phosphate. Reaction R02736 or R10907.
2) D-Glucono-1,5-lactone 6-phosphate <=> 6-Phospho-D-gluconate. Reaction R02035.
3) 6-Phospho-D-gluconate <=> D-Ribulose 5-phosphate. 6-Phospho-D-gluconate + NADP+ <=> D-Ribulose 5-phosphate + CO2 + NADPH + H+ (R01528, EC 1.1.1.44). Catalysed by 6-phosphogluconate dehydrogenase: gndA (PBN93_04690). Alternatively: 6-Phospho-D-gluconate + NAD+ <=> D-Ribulose 5-phosphate + CO2 + NADH + H+ (R10221, EC 1.1.1.343). Catalysed by 6-phosphogluconate dehydrogenase: gndA.
4) D-Ribulose 5-phosphate <=> D-Xylulose 5-phosphate. Reaction R01529 (rpe), as in step 4 of module M00007.
5) From the product of step 3: D-Ribulose 5-phosphate <=> D-Ribose 5-phosphate. Reaction R01056 (rpiB), as in step 5 of module M00007.
6) D-Ribose 5-phosphate + D-Xylulose 5-phosphate <=> Sedoheptulose 7-phosphate + D-Glyceraldehyde 3-phosphate. Reaction R01641.
7) Sedoheptulose 7-phosphate + D-Glyceraldehyde 3-phosphate <=> D-Erythrose 4-phosphate + D-Fructose 6-phosphate. Reaction R08575 (fsa), as in step 2 of module M00007.
8) D-Erythrose 4-phosphate + D-Xylulose 5-phosphate <=> D-Fructose 6-phosphate + D-Glyceraldehyde 3-phosphate. Reaction R01067.
9) D-Fructose 6-phosphate <=> alpha-D-Glucose 6-phosphate. alpha-D-Glucose 6-phosphate <=> D-Fructose 6-phosphate (R13199, EC 5.3.1.9). Catalysed by glucose-6-phosphate isomerase: pgi (PBN93_05335).
10) alpha-D-Glucose 6-phosphate <=> beta-D-Glucose 6-phosphate (R02739, EC 5.3.1.9). Catalysed by glucose-6-phosphate isomerase: pgi.

Reductive pentose phosphate cycle (Calvin cycle) (module M00165, partly present)
1) CO2 + D-Ribulose 1,5-bisphosphate <=> 3-Phospho-D-glycerate. Reaction R00024.
2) 3-Phospho-D-glycerate <=> 3-Phospho-D-glyceroyl phosphate. Reaction R01512.
3) 3-Phospho-D-glyceroyl phosphate <=> D-Glyceraldehyde 3-phosphate. Reaction R01061 or R01063.
4) D-Glyceraldehyde 3-phosphate <=> Glycerone phosphate (R01015, EC 5.3.1.1). Catalysed by triosephosphate isomerase (TIM): tpiA (PBN93_11580).
5) D-Glyceraldehyde 3-phosphate + Glycerone phosphate <=> D-Fructose 1,6-bisphosphate. D-Fructose 1,6-bisphosphate <=> Glycerone phosphate + D-Glyceraldehyde 3-phosphate (R01068, EC 4.1.2.13). Catalysed by fructose-bisphosphate aldolase, class II: fbaA (PBN93_03255).
6) D-Fructose 1,6-bisphosphate <=> D-Fructose 6-phosphate. D-Fructose 1,6-bisphosphate + H2O <=> D-Fructose 6-phosphate + Orthophosphate (R00762, EC 3.1.3.11). Catalysed by fructose-1,6-bisphosphatase I: fbp (PBN93_08575).
7) D-Fructose 6-phosphate + D-Glyceraldehyde 3-phosphate <=> D-Erythrose 4-phosphate + D-Xylulose 5-phosphate. Reaction R01067.
8) D-Erythrose 4-phosphate + Glycerone phosphate <=> Sedoheptulose 1,7-bisphosphate. Sedoheptulose 1,7-bisphosphate <=> Glycerone phosphate + D-Erythrose 4-phosphate (R01829, EC 4.1.2.13). Catalysed by fructose-bisphosphate aldolase, class II: fbaA.
9) From the product of step 7: D-Erythrose 4-phosphate + D-Fructose 6-phosphate <=> Sedoheptulose 7-phosphate + D-Glyceraldehyde 3-phosphate. Reaction R08575 (fsa), as in step 2 of module M00007.
10) From the product of step 8: Sedoheptulose 1,7-bisphosphate <=> Sedoheptulose 7-phosphate. Reaction R01845.
11) Sedoheptulose 7-phosphate + D-Glyceraldehyde 3-phosphate <=> D-Ribose 5-phosphate + D-Xylulose 5-phosphate. Reaction R01641.
12) D-Ribose 5-phosphate <=> D-Ribulose 5-phosphate. Reaction R01056 (rpiB), as in step 5 of module M00007.
13) From the product of step 11: D-Xylulose 5-phosphate <=> D-Ribulose 5-phosphate. Reaction R01529 (rpe), as in step 4 of module M00007.
14) D-Ribulose 5-phosphate <=> D-Ribulose 1,5-bisphosphate. Reaction R01523.

Methylcitrate cycle (module M00982, partly present)
1) Oxaloacetate + Propanoyl-CoA <=> 2-Methylcitrate. Reaction R00931.
2) 2-Methylcitrate <=> 2-Methyl-trans-aconitate. Reaction R11263.
3) 2-Methyl-trans-aconitate <=> (Z)-But-2-ene-1,2,3-tricarboxylate. Reaction R11264.
4) (Z)-But-2-ene-1,2,3-tricarboxylate <=> (2S,3R)-3-Hydroxybutane-1,2,3-tricarboxylate. (2S,3R)-3-Hydroxybutane-1,2,3-tricarboxylate <=> (Z)-But-2-ene-1,2,3-tricarboxylate + H2O (R04425, EC 4.2.1.99). Catalysed by aconitate hydratase A / 2-methylisocitrate dehydratase: PBN93_02355.
5) (2S,3R)-3-Hydroxybutane-1,2,3-tricarboxylate <=> Succinate. Reaction R00409.
6) Succinate <=> Fumarate. Reaction R02164 (PBN93_06950, PBN93_06955, PBN93_06945), as in step 6 of module M00173.
7) Fumarate <=> (S)-Malate. Reaction R01082 (fumC), as in step 5 of module M00173.
8) (S)-Malate <=> Oxaloacetate. Reaction R00342 (PBN93_11415), as in step 4 of module M00173. Alternatively: (S)-Malate + Quinone <=> Oxaloacetate + Hydroquinone (R00361, EC 1.1.5.4). Catalysed by malate dehydrogenase (quinone): mqo (PBN93_05435).

Further reactions
Acetyl-CoA <=> Malonyl-CoA. ATP + Acetyl-CoA + HCO3- <=> ADP + Orthophosphate + Malonyl-CoA (R00742, EC 6.4.1.2). Catalysed by acetyl-CoA carboxylase, biotin carboxylase subunit: accC (PBN93_06195), accC (PBN93_12150); acetyl-CoA carboxylase carboxyl transferase subunit alpha: PBN93_01570; acetyl-CoA carboxylase carboxyl transferase subunit beta: accD (PBN93_03260); acetyl-CoA carboxylase biotin carboxyl carrier protein: accB (PBN93_06200).
Propanoyl-CoA <=> (S)-Methylmalonyl-CoA. ATP + Propanoyl-CoA + HCO3- <=> ADP + Orthophosphate + (S)-Methylmalonyl-CoA (R01859, EC 6.4.1.3). Catalysed by propionyl-CoA carboxylase beta subunit: PBN93_12155.
(S)-Methylmalonyl-CoA <=> (R)-Methylmalonyl-CoA. (R)-Methylmalonyl-CoA <=> (S)-Methylmalonyl-CoA (R02765, EC 5.1.99.1). Catalysed by methylmalonyl-CoA/ethylmalonyl-CoA epimerase: mce (PBN93_06320).
Acetoacetyl-CoA <=> Acetyl-CoA. 2 Acetyl-CoA <=> CoA + Acetoacetyl-CoA (R00238, EC 2.3.1.16, 2.3.1.9). Catalysed by acetyl-CoA C-acetyltransferase: PBN93_12135; acetyl-CoA acyltransferase: PBN93_12745.
(2S)-Ethylmalonyl-CoA <=> (2R)-Ethylmalonyl-CoA (R09979, EC 5.1.99.1). Catalysed by methylmalonyl-CoA/ethylmalonyl-CoA epimerase: mce.
Oxaloacetate + Acetyl-CoA <=> Citrate. Citrate + CoA <=> Acetyl-CoA + H2O + Oxaloacetate (R00351, EC 2.3.3.1). Catalysed by citrate synthase: PBN93_10790.
Isocitrate <=> Oxalosuccinate. Isocitrate + NADP+ <=> Oxalosuccinate + NADPH + H+ (R01899, EC 1.1.1.42). Catalysed by isocitrate dehydrogenase: PBN93_00075.
Oxalosuccinate <=> 2-Oxoglutarate. Oxalosuccinate <=> 2-Oxoglutarate + CO2 (R00268, EC 1.1.1.42). Catalysed by isocitrate dehydrogenase: PBN93_00075.
2-Oxoglutarate <=> L-Glutamate. L-Glutamate + NADP+ + H2O <=> 2-Oxoglutarate + Ammonia + NADPH + H+ (R00248, EC 1.4.1.13, 1.4.1.3, 1.4.1.4). Catalysed by glutamate dehydrogenase (NAD(P)+): PBN93_05700; glutamate dehydrogenase (NADP+): gdhA (PBN93_05260); glutamate synthase (NADPH) large chain: gltB (PBN93_10115); glutamate synthase (NADPH) small chain: PBN93_10110.
5-Oxopentanoate <=> Glutarate. 5-Oxopentanoate + NAD+ + H2O <=> Glutarate + NADH + H+ (R02401, EC 1.2.1.20). Catalysed by succinate-semialdehyde dehydrogenase / glutarate-semialdehyde dehydrogenase: PBN93_07730, PBN93_08940, PBN93_12420.
L-2-Aminoadipate 6-semialdehyde <=> L-2-Aminoadipate (R13037). Catalysed by L-aminoadipate-semialdehyde dehydrogenase: PBN93_05550.
Glycine <=> L-Serine. 5,10-Methylenetetrahydrofolate + Glycine + H2O <=> Tetrahydrofolate + L-Serine (R00945, EC 2.1.2.1). Catalysed by glycine hydroxymethyltransferase: PBN93_13285.
2-Phospho-D-glycerate <=> Phosphoenolpyruvate. 2-Phospho-D-glycerate <=> Phosphoenolpyruvate + H2O (R00658, EC 4.2.1.11). Catalysed by enolase 1/2/3: eno (PBN93_10785).
3-Oxoadipyl-CoA <=> Succinyl-CoA. Succinyl-CoA + Acetyl-CoA <=> CoA + 3-Oxoadipyl-CoA (R00829, EC 2.3.1.16). Catalysed by acetyl-CoA acyltransferase: PBN93_12745.
Coenzyme M 7-mercaptoheptanoylthreonine-phosphate heterodisulfide <=> Coenzyme B + Coenzyme M. Coenzyme M 7-mercaptoheptanoylthreonine-phosphate heterodisulfide + Dihydromethanophenazine <=> Coenzyme B + Coenzyme M + Methanophenazine (R04540, EC 1.8.98.1). Catalysed by heterodisulfide reductase subunit D: PBN93_13050.
Acetate <=> Acetyl-CoA. ATP + Acetate + CoA <=> AMP + Diphosphate + Acetyl-CoA (R00235, EC 6.2.1.1). Catalysed by acetyl-CoA synthetase: acs (PBN93_09460).
5,10-Methylenetetrahydrofolate <=> 5-Methyltetrahydrofolate. 5-Methyltetrahydrofolate + NAD+ <=> 5,10-Methylenetetrahydrofolate + NADH + H+ (R07168, EC 1.5.1.54). Catalysed by methylenetetrahydrofolate reductase (NADH): metF (PBN93_09825).
(2R)-3-Sulfolactate <=> 3-Sulfopyruvate. (2R)-3-Sulfolactate + NAD+ <=> 3-Sulfopyruvate + NADH + H+ (R07136, EC 1.1.1.37). Catalysed by malate dehydrogenase: PBN93_11415.
L-Aspartate <=> 4-Phospho-L-aspartate. ATP + L-Aspartate <=> ADP + 4-Phospho-L-aspartate (R00480, EC 2.7.2.4). Catalysed by aspartate kinase: PBN93_08585; bifunctional aspartokinase / homoserine dehydrogenase 1: thrA (PBN93_09760), thrA (PBN93_12100).
4-Phospho-L-aspartate <=> L-Aspartate 4-semialdehyde. L-Aspartate 4-semialdehyde + Orthophosphate + NADP+ <=> 4-Phospho-L-aspartate + NADPH + H+ (R02291, EC 1.2.1.11). Catalysed by aspartate-semialdehyde dehydrogenase: PBN93_05795.
2-Dehydro-3-deoxy-6-phospho-D-gluconate <=> Pyruvate + D-Glyceraldehyde 3-phosphate. 2-Dehydro-3-deoxy-6-phospho-D-gluconate <=> D-Glyceraldehyde 3-phosphate + Pyruvate (R05605, EC 4.1.2.14). Catalysed by 2-dehydro-3-deoxyphosphogluconate aldolase / (4S)-4-hydroxy-2-oxoglutarate aldolase: PBN93_01650.
D-Fructose 6-phosphate <=> D-Fructose 1,6-bisphosphate. ATP + D-Fructose 6-phosphate <=> ADP + D-Fructose 1,6-bisphosphate (R00756, EC 2.7.1.11). Catalysed by 6-phosphofructokinase 1: pfkA (PBN93_13010).
Oxaloacetate <=> Phosphoenolpyruvate. ATP + Oxaloacetate <=> ADP + Phosphoenolpyruvate + CO2 (R00341, EC 4.1.1.49). Catalysed by phosphoenolpyruvate carboxykinase (ATP): pckA (PBN93_04565).
(S)-Malate <=> Pyruvate + CO2. (S)-Malate + NADP+ <=> Pyruvate + CO2 + NADPH + H+ (R00216, EC 1.1.1.40). Catalysed by malate dehydrogenase (oxaloacetate-decarboxylating)(NADP+): PBN93_09295.
Sulfate <=> Adenylyl sulfate. ATP + Sulfate <=> Diphosphate + Adenylyl sulfate (R00529, EC 2.7.7.4). Catalysed by sulfate adenylyltransferase subunit 2: cysD (PBN93_09785).
Nitrite <=> Ammonia. Ammonia + 3 NAD+ + 2 H2O <=> Nitrite + 3 NADH + 3 H+ (R00787, EC 1.7.1.15). Catalysed by nitrite reductase (NADH) large subunit: nirB (PBN93_03715); nitrite reductase (NADH) small subunit: nirD (PBN93_03720).
Acetaldehyde <=> Acetate. Acetaldehyde + NAD+ + H2O <=> Acetate + NADH + H+ (R00710, EC 1.2.1.3). Catalysed by aldehyde dehydrogenase (NAD+): PBN93_07790.
Glycolaldehyde <=> Glycolate. Glycolaldehyde + NAD+ + H2O <=> Glycolate + NADH + H+ (R01333, EC 1.2.1.21). Catalysed by lactaldehyde dehydrogenase / glycolaldehyde dehydrogenase: aldA (PBN93_02080).
Fumarate + Acetoacetate <=> 4-Fumarylacetoacetate. Acetoacetate + Fumarate <=> 4-Fumarylacetoacetate + H2O (R01364, EC 3.7.1.2). Catalysed by fumarylacetoacetase: fahA (PBN93_13280).
Pyruvate <=> Phosphoenolpyruvate. ATP + Pyruvate <=> ADP + Phosphoenolpyruvate (R00200, EC 2.7.1.40). Catalysed by pyruvate kinase: pyk (PBN93_06140).
Pyruvate <=> Acetyl-CoA. Pyruvate + CoA + NAD+ <=> Acetyl-CoA + CO2 + NADH + H+ (R00209, EC 1.2.1.104). Catalysed by pyruvate dehydrogenase E1 component subunit alpha: pdhA (PBN93_10295); pyruvate dehydrogenase E1 component subunit beta: PBN93_09715; dihydrolipoyl dehydrogenase: lpdA (PBN93_00945), lpdA (PBN93_15145); pyruvate dehydrogenase E2 component (dihydrolipoyllysine-residue acetyltransferase): PBN93_10300.
Succinate semialdehyde <=> Succinate. Succinate semialdehyde + NAD+ + H2O <=> Succinate + NADH + H+ (R00713, EC 1.2.1.16). Catalysed by succinate-semialdehyde dehydrogenase / glutarate-semialdehyde dehydrogenase: PBN93_07730, PBN93_08940, PBN93_12420.
Succinate semialdehyde <=> Succinate. Succinate semialdehyde + NADP+ + H2O <=> Succinate + NADPH + H+ (R00714, EC 1.2.1.16, 1.2.1.79). Catalysed by succinate-semialdehyde dehydrogenase / glutarate-semialdehyde dehydrogenase: PBN93_07730, PBN93_08940, PBN93_12420.
L-Glutamate <=> L-Glutamine. 2 L-Glutamate + NADP+ <=> L-Glutamine + 2-Oxoglutarate + NADPH + H+ (R00114, EC 1.4.1.13). Catalysed by glutamate synthase (NADPH) large chain: gltB; glutamate synthase (NADPH) small chain: PBN93_10110.
L-Glutamate <=> 2-Oxoglutarate. L-Glutamate + NAD+ + H2O <=> 2-Oxoglutarate + Ammonia + NADH + H+ (R00243, EC 1.4.1.3). Catalysed by glutamate dehydrogenase (NAD(P)+): PBN93_05700.
2-Oxoglutarate <=> Succinyl-CoA. 2-Oxoglutarate + CoA + NAD+ <=> Succinyl-CoA + CO2 + NADH + H+ (R08549, EC 1.2.1.105). Catalysed by 2-oxoglutarate dehydrogenase E1 component: PBN93_09010; dihydrolipoyl dehydrogenase: lpdA; 2-oxoglutarate dehydrogenase E2 component (dihydrolipoamide succinyltransferase): PBN93_02455, odhB (PBN93_09015).
L-Glutamate <=> L-Glutamyl-tRNA(Glu). tRNA(Glu) + L-Glutamate + ATP <=> L-Glutamyl-tRNA(Glu) + Diphosphate + AMP (R05578, EC 6.1.1.17). Catalysed by glutamyl-tRNA synthetase: gltX (PBN93_06510).
L-Glutamyl-tRNA(Glu) <=> (S)-4-Amino-5-oxopentanoate. L-Glutamyl-tRNA(Glu) + NADPH + H+ <=> (S)-4-Amino-5-oxopentanoate + tRNA(Glu) + NADP+ (R04109, EC 1.2.1.70). Catalysed by glutamyl-tRNA reductase: hemA (PBN93_07555).
(S)-4-Amino-5-oxopentanoate <=> 5-Aminolevulinate. 5-Aminolevulinate <=> (S)-4-Amino-5-oxopentanoate (R02272, EC 5.4.3.8). Catalysed by glutamate-1-semialdehyde 2,1-aminomutase: hemL (PBN93_03435).
5-Aminolevulinate <=> Porphobilinogen. 2 5-Aminolevulinate <=> Porphobilinogen + 2 H2O (R00036, EC 4.2.1.24). Catalysed by porphobilinogen synthase: hemB (PBN93_07610).
Porphobilinogen <=> Hydroxymethylbilane. 4 Porphobilinogen + H2O <=> Hydroxymethylbilane + 4 Ammonia (R00084, EC 2.5.1.61). Catalysed by hydroxymethylbilane synthase: hemC (PBN93_07560).
Uroporphyrinogen III <=> Precorrin 2. 2 S-Adenosyl-L-methionine + Uroporphyrinogen III <=> 2 S-Adenosyl-L-homocysteine + Precorrin 2 (R03194, EC 2.1.1.107). Catalysed by uroporphyrin-III C-methyltransferase: cobA (PBN93_03710), cobA (PBN93_09800).
3-Phospho-D-glycerate <=> 3-Phosphonooxypyruvate. 3-Phospho-D-glycerate + NAD+ <=> 3-Phosphonooxypyruvate + NADH + H+ (R01513, EC 1.1.1.95). Catalysed by D-3-phosphoglycerate dehydrogenase / 2-oxoglutarate reductase: PBN93_08615, serA (PBN93_11980), PBN93_14980.
L-Serine <=> O-Acetyl-L-serine. L-Serine + Acetyl-CoA <=> O-Acetyl-L-serine + CoA (R00586, EC 2.3.1.30). Catalysed by serine O-acetyltransferase: PBN93_14745.
L-Serine <=> 5,10-Methylenetetrahydromethanopterin. L-Serine + 5,6,7,8-Tetrahydromethanopterin <=> 5,10-Methylenetetrahydromethanopterin + Glycine + H2O (R09099, EC 2.1.2.1). Catalysed by glycine hydroxymethyltransferase: PBN93_13285.
2-Phospho-D-glycerate <=> 3-Phospho-D-glycerate (R01518, EC 5.4.2.12). Catalysed by 2,3-bisphosphoglycerate-independent phosphoglycerate mutase: gpmI (PBN93_03105).
alpha-D-Glucose 6-phosphate <=> beta-D-Fructose 6-phosphate (R02740, EC 5.3.1.9). Catalysed by glucose-6-phosphate isomerase: pgi.
L-Aspartate 4-semialdehyde <=> (2S,4S)-4-Hydroxy-2,3,4,5-tetrahydrodipicolinate. L-Aspartate 4-semialdehyde + Pyruvate <=> (2S,4S)-4-Hydroxy-2,3,4,5-tetrahydrodipicolinate + H2O (R10147, EC 4.3.3.7). Catalysed by 4-hydroxy-tetrahydrodipicolinate synthase: dapA (PBN93_16245).
L-2,4-Diaminobutanoate <=> 1,3-Diaminopropane. L-2,4-Diaminobutanoate <=> 1,3-Diaminopropane + CO2 (R07650, EC 4.1.1.86). Catalysed by L-2,4-diaminobutyrate decarboxylase: PBN93_12730.
3-Oxopimeloyl-CoA <=> Glutaryl-CoA. 3-Oxopimeloyl-CoA + CoA <=> Glutaryl-CoA + Acetyl-CoA (R05586, EC 2.3.1.16). Catalysed by acetyl-CoA acyltransferase: PBN93_12745.
Ammonia <=> L-Glutamine. ATP + L-Glutamate + Ammonia <=> ADP + Orthophosphate + L-Glutamine (R00253, EC 6.3.1.2). Catalysed by glutamine synthetase: PBN93_01575, PBN93_01580.
O-Succinyl-L-homoserine + Hydrogen sulfide <=> L-Homocysteine + Succinate (R01288, EC 2.5.1.-). Catalysed by O-succinylhomoserine sulfhydrylase: PBN93_09765.
Thiosulfate <=> Sulfite. Thiosulfate + Cyanide ion <=> Sulfite + Thiocyanate (R01931, EC 2.8.1.1). Catalysed by thiosulfate/3-mercaptopyruvate sulfurtransferase: PBN93_10845.
D-Fructose 1-phosphate <=> Glycerone phosphate. D-Fructose 1-phosphate <=> Glycerone phosphate + D-Glyceraldehyde (R02568, EC 4.1.2.13). Catalysed by fructose-bisphosphate aldolase, class II: fbaA.
alpha-D-Glucose <=> beta-D-Glucose (R01602, EC 5.1.3.3). Catalysed by aldose 1-epimerase: PBN93_02090.
beta-D-Glucose <=> beta-D-Glucose 6-phosphate. Polyphosphate + beta-D-Glucose <=> Polyphosphate + beta-D-Glucose 6-phosphate (R02187, EC 2.7.1.63). Catalysed by polyphosphate glucokinase: PBN93_11275.
alpha-D-Glucose <=> alpha-D-Glucose 6-phosphate. Polyphosphate + alpha-D-Glucose <=> Polyphosphate + alpha-D-Glucose 6-phosphate (R02189, EC 2.7.1.63). Catalysed by polyphosphate glucokinase: PBN93_11275.
Pyridoxamine <=> Pyridoxal. Pyridoxamine + H2O + Oxygen <=> Pyridoxal + Ammonia + Hydrogen peroxide (R01710, EC 1.4.3.5). Catalysed by pyridoxamine 5'-phosphate oxidase: pdxH (PBN93_00840).
Pyridoxine <=> Pyridoxal. Pyridoxine + Oxygen <=> Pyridoxal + Hydrogen peroxide (R01711, EC 1.4.3.5). Catalysed by pyridoxamine 5'-phosphate oxidase: pdxH.
L-Homoserine <=> O-Phospho-L-homoserine. ATP + L-Homoserine <=> ADP + O-Phospho-L-homoserine (R01771, EC 2.7.1.39). Catalysed by homoserine kinase: PBN93_12095.
O-Phospho-L-homoserine <=> L-Threonine. O-Phospho-L-homoserine + H2O <=> L-Threonine + Orthophosphate (R01466, EC 4.2.3.1). Catalysed by threonine synthase: thrC (PBN93_01415).
L-Homoserine <=> L-Aspartate 4-semialdehyde. L-Homoserine + NAD+ <=> L-Aspartate 4-semialdehyde + NADH + H+ (R01773, EC 1.1.1.3). Catalysed by bifunctional aspartokinase / homoserine dehydrogenase 1: thrA.
L-Homoserine <=> L-Aspartate 4-semialdehyde. L-Homoserine + NADP+ <=> L-Aspartate 4-semialdehyde + NADPH + H+ (R01775, EC 1.1.1.3). Catalysed by bifunctional aspartokinase / homoserine dehydrogenase 1: thrA.
(S)-Lactaldehyde <=> (S)-Lactate. (S)-Lactaldehyde + NAD+ + H2O <=> (S)-Lactate + NADH + H+ (R01446, EC 1.2.1.22). Catalysed by lactaldehyde dehydrogenase / glycolaldehyde dehydrogenase: aldA.
LL-2,6-Diaminoheptanedioate <=> meso-2,6-Diaminoheptanedioate (R02735, EC 5.1.1.7). Catalysed by diaminopimelate epimerase: dapF (PBN93_00035).
meso-2,6-Diaminoheptanedioate <=> L-Lysine. meso-2,6-Diaminoheptanedioate <=> L-Lysine + CO2 (R00451, EC 4.1.1.20). Catalysed by diaminopimelate decarboxylase: lysA (PBN93_00505).
D-Allose 6-phosphate <=> D-Allulose 6-phosphate (R09030, EC 5.3.1.6). Catalysed by ribose 5-phosphate isomerase B: rpiB.
7-Methyl-3-oxo-6-octenoyl-CoA <=> 5-Methylhex-4-enoyl-CoA + Acetyl-CoA. 7-Methyl-3-oxo-6-octenoyl-CoA + CoA <=> 5-Methylhex-4-enoyl-CoA + Acetyl-CoA (R08091, EC 2.3.1.16). Catalysed by acetyl-CoA acyltransferase: PBN93_12745.
5-Methyl-3-oxo-4-hexenoyl-CoA <=> 3-Methylcrotonyl-CoA. 5-Methyl-3-oxo-4-hexenoyl-CoA + CoA <=> 3-Methylcrotonyl-CoA + Acetyl-CoA (R08095, EC 2.3.1.16). Catalysed by acetyl-CoA acyltransferase: PBN93_12745.
O-Phospho-L-serine <=> 3-Phosphonooxypyruvate. O-Phospho-L-serine + 2-Oxoglutarate <=> 3-Phosphonooxypyruvate + L-Glutamate (R04173, EC 2.6.1.52). Catalysed by phosphoserine aminotransferase: serC (PBN93_14975).
2,3,4,5-Tetrahydrodipicolinate <=> (2S,4S)-4-Hydroxy-2,3,4,5-tetrahydrodipicolinate. 2,3,4,5-Tetrahydrodipicolinate + NAD+ + H2O <=> (2S,4S)-4-Hydroxy-2,3,4,5-tetrahydrodipicolinate + NADH + H+ (R04198, EC 1.17.1.8). Catalysed by 4-hydroxy-tetrahydrodipicolinate reductase: dapB (PBN93_01230).
2,3,4,5-Tetrahydrodipicolinate <=> (2S,4S)-4-Hydroxy-2,3,4,5-tetrahydrodipicolinate. 2,3,4,5-Tetrahydrodipicolinate + NADP+ + H2O <=> (2S,4S)-4-Hydroxy-2,3,4,5-tetrahydrodipicolinate + NADPH + H+ (R04199, EC 1.17.1.8). Catalysed by 4-hydroxy-tetrahydrodipicolinate reductase: dapB.
N-Succinyl-LL-2,6-diaminoheptanedioate <=> N-Succinyl-2-L-amino-6-oxoheptanedioate. N-Succinyl-LL-2,6-diaminoheptanedioate + 2-Oxoglutarate <=> N-Succinyl-2-L-amino-6-oxoheptanedioate + L-Glutamate (R04475, EC 2.6.1.17). Catalysed by acetylornithine/N-succinyldiaminopimelate aminotransferase: PBN93_01390, PBN93_04110.
Chloroacetaldehyde <=> Chloroacetic acid. Chloroacetaldehyde + NAD+ + H2O <=> Chloroacetic acid + NADH + H+ (R05286, EC 1.2.1.3). Catalysed by aldehyde dehydrogenase (NAD+): PBN93_07790.
trans-3-Chloroallyl aldehyde <=> trans-3-Chloroacrylic acid. trans-3-Chloroallyl aldehyde + H2O <=> trans-3-Chloroacrylic acid + 2 H+ (R05237, EC 1.2.1.3). Catalysed by aldehyde dehydrogenase (NAD+): PBN93_07790.
cis-3-Chloroallyl aldehyde <=> cis-3-Chloroacrylic acid. cis-3-Chloroallyl aldehyde + H2O <=> cis-3-Chloroacrylic acid + 2 H+ (R05238, EC 1.2.1.3). Catalysed by aldehyde dehydrogenase (NAD+): PBN93_07790.
Benzoylacetyl-CoA <=> Benzoyl-CoA. Benzoylacetyl-CoA + CoA <=> Benzoyl-CoA + Acetyl-CoA (R05506, EC 2.3.1.16). Catalysed by acetyl-CoA acyltransferase: PBN93_12745.
Trinitrotoluene <=> 4-Hydroxylamino-2,6-dinitrotoluene. Trinitrotoluene + 2 NADPH + 2 H+ <=> 4-Hydroxylamino-2,6-dinitrotoluene + 2 NADP+ + H2O (R08014, EC 1.-.-.-). Catalysed by nitroreductase / dihydropteridine reductase: nfsB (PBN93_14325).
Trinitrotoluene <=> 4-Hydroxylamino-2,6-dinitrotoluene. Trinitrotoluene + 2 NADH + 2 H+ <=> 4-Hydroxylamino-2,6-dinitrotoluene + 2 NAD+ + H2O (R08017, EC 1.-.-.-). Catalysed by nitroreductase / dihydropteridine reductase: nfsB.
Trinitrotoluene <=> 2-Hydroxylamino-4,6-dinitrotoluene. Trinitrotoluene + 2 NADH + 2 H+ <=> 2-Hydroxylamino-4,6-dinitrotoluene + 2 NAD+ + H2O (R08042, EC 1.-.-.-). Catalysed by nitroreductase / dihydropteridine reductase: nfsB.
3,24-Dioxocholest-4-en-26-oyl-CoA <=> 3-Oxochol-4-en-24-oyl-CoA. 3,24-Dioxocholest-4-en-26-oyl-CoA + CoA <=> 3-Oxochol-4-en-24-oyl-CoA + Propanoyl-CoA (R13467, EC 2.3.1.16). Catalysed by acetyl-CoA acyltransferase: PBN93_12745.
3,22-Dioxochol-4-en-24-oyl-CoA <=> 3-Oxopregnene-20-carboxyl-CoA. 3,22-Dioxochol-4-en-24-oyl-CoA + CoA <=> 3-Oxopregnene-20-carboxyl-CoA + Acetyl-CoA (R13471, EC 2.3.1.16). Catalysed by acetyl-CoA acyltransferase: PBN93_12745.
3-[(3aS,4S,5R,7aS)-5-Hydroxy-7a-methyl-1-oxooctahydro-1H-inden-4-yl]-3-oxopropanoyl-CoA <=> (3aS,4S,5R,7aS)-5-Hydroxy-7a-methyl-1-oxooctahydro-1H-indene-4-carboxyl-CoA + Acetyl-CoA. 3-[(3aS,4S,5R,7aS)-5-Hydroxy-7a-methyl-1-oxooctahydro-1H-inden-4-yl]-3-oxopropanoyl-CoA + CoA <=> (3aS,4S,5R,7aS)-5-Hydroxy-7a-methyl-1-oxooctahydro-1H-indene-4-carboxyl-CoA + Acetyl-CoA (R13479, EC 2.3.1.16). Catalysed by acetyl-CoA acyltransferase: PBN93_12745.
9-Carboxy-6-methyl-3,7-dioxononanoyl-CoA <=> 7-Carboxy-4-methyl-5-oxoheptanoyl-CoA. 9-Carboxy-6-methyl-3,7-dioxononanoyl-CoA + CoA <=> 7-Carboxy-4-methyl-5-oxoheptanoyl-CoA + Acetyl-CoA (R13483, EC 2.3.1.16). Catalysed by acetyl-CoA acyltransferase: PBN93_12745.

Modules complete in this genome
Pentose phosphate pathway, non-oxidative phase, fructose-6P => ribose-5P (M00007)

Related pathways
Glycolysis / Gluconeogenesis; Citrate cycle (TCA cycle); Pentose phosphate pathway; Fructose and mannose metabolism; Ascorbate and aldarate metabolism; Purine metabolism; Glycine, serine and threonine metabolism; Lysine biosynthesis; Lysine degradation; Tyrosine metabolism; Phenylalanine metabolism; Benzoate degradation; Pyruvate metabolism; Chloroalkane and chloroalkene degradation; Aminobenzoate degradation; Glyoxylate and dicarboxylate metabolism; Nitrotoluene degradation; Styrene degradation; Methane metabolism; Carbon fixation by Calvin cycle; Other carbon fixation pathways; Vitamin B6 metabolism; Nicotinate and nicotinamide metabolism; Pinene, camphor and geraniol degradation; Nitrogen metabolism; Sulfur metabolism
